iCN718 strain model 509170.6: Phenylalanine, tyrosine and tryptophan biosynthesis
Organism: Acinetobacter baumannii strain 509170.6
25 reactions and 27 genes.

1. 3-deoxy-D-arabino-heptulosonate 7-phosphate synthetase (DDPA), EC 2.5.1.54
   D-Erythrose 4-phosphate + H2O + Phosphoenolpyruvate -> 2-Dehydro-3-deoxy-D-arabino-heptonate 7-phosphate + Phosphate  (cytosol)
   Genes: ABAYE1658 or ABAYE1989

2. 3-dehydroquinate synthase (DHQS), EC 4.2.3.4
   2-Dehydro-3-deoxy-D-arabino-heptonate 7-phosphate -> 3-Dehydroquinate + Phosphate  (cytosol)
   Genes: ABAYE0296

3. 3-dehydroquinate dehydratase, irreversible (DHQTi), EC 4.2.1.10
   3-Dehydroquinate <-> 3-Dehydroshikimate + H2O  (cytosol)
   Genes: ABAYE1539 or ABAYE1682

4. Shikimate dehydrogenase (SHK3Dr), EC 1.1.1.25, 1.1.1.282
   3-Dehydroshikimate + H+ + NADPH -> NADP+ + Shikimate  (cytosol)
   Genes: ABAYE0377

5. Shikimate kinase (SHKK), EC 2.7.1.71
   ATP C10H12N5O13P3 + Shikimate -> ADP C10H12N5O10P2 + H+ + Shikimate 5-phosphate  (cytosol)
   Genes: ABAYE0295

6. 3-phosphoshikimate 1-carboxyvinyltransferase (PSCVT), EC 2.5.1.19
   Phosphoenolpyruvate + Shikimate 5-phosphate -> 5-O-(1-Carboxyvinyl)-3-phosphoshikimate + Phosphate  (cytosol)
   Genes: ABAYE1207

7. Chorismate synthase (CHORS), EC 4.2.3.5
   5-O-(1-Carboxyvinyl)-3-phosphoshikimate -> Chorismate + Phosphate  (cytosol)
   Genes: ABAYE1953

8. Anthranilate synthase (ANS), EC 4.1.3.27
   Chorismate + L-Glutamine -> Anthranilate + L-Glutamate + H+ + Pyruvate  (cytosol)
   Genes: ABAYE1123 or ABAYE3497

9. Anthranilate phosphoribosyltransferase (ANPRT), EC 2.4.2.18
   Anthranilate + 5-Phospho-alpha-D-ribose 1-diphosphate -> Diphosphate + N-(5-Phospho-D-ribosyl)anthranilate  (cytosol)
   Genes: ABAYE1119

10. Phosphoribosylanthranilate isomerase (irreversible) (PRAIi), EC 5.3.1.24
   N-(5-Phospho-D-ribosyl)anthranilate -> 1-(2-Carboxyphenylamino)-1-deoxy-D-ribulose 5-phosphate  (cytosol)
   Genes: ABAYE0607

11. Indole-3-glycerol-phosphate synthase (IGPS), EC 4.1.1.48
   1-(2-Carboxyphenylamino)-1-deoxy-D-ribulose 5-phosphate + H+ -> C'-(3-Indolyl)-glycerol 3-phosphate + CO2 + H2O  (cytosol)
   Genes: ABAYE1118

12. Tryptophan synthase (indoleglycerol phosphate) (TRPS1), EC 4.2.1.20
   C'-(3-Indolyl)-glycerol 3-phosphate + L-Serine -> Glyceraldehyde 3-phosphate + H2O + L-Tryptophan  (cytosol)
   Genes: ABAYE0608 or ABAYE0613 or ABAYE1955

13. Tryptophan synthase (indoleglycerol phosphate) (TRPS3), EC 4.1.2.8, 4.2.1.20
   C'-(3-Indolyl)-glycerol 3-phosphate <-> Glyceraldehyde 3-phosphate + Indole  (cytosol)
   Genes: ABAYE0613

14. Tryptophan synthase (indole) (TRPS2), EC 4.2.1.122, 4.2.1.20
   Indole + L-Serine -> H2O + L-Tryptophan  (cytosol)
   Genes: ABAYE0608 or ABAYE1955

15. Tyrosine transaminase  irreversible (TYRTAi), EC 2.6.1.1, 2.6.1.5, 2.6.1.57
   3-(4-Hydroxyphenyl)pyruvate + L-Glutamate -> 2-Oxoglutarate + L-Tyrosine  (cytosol)
   Genes: ABAYE0951 or ABAYE3130 or ABAYE3795

16. Tyrosyl-tRNA synthetase (TYRTRS), EC 6.1.1.1
   ATP C10H12N5O13P3 + TRNA(Tyr) + L-Tyrosine -> AMP C10H12N5O7P + Diphosphate + L-Tyrosyl-tRNA(Tyr)  (cytosol)
   Genes: ABAYE0014

17. Anthranilate synthase 2 (ANS2), EC 4.1.3.27
   Chorismate + Ammonium -> Anthranilate + H2O + H+ + Pyruvate  (cytosol)
   Genes: ABAYE1123 or ABAYE3497

18. Chorismate mutase (CHORM), EC 5.4.99.5
   Chorismate <-> Prephenate  (cytosol)
   Genes: ABAYE1206 or ABAYE1477

19. Prephenate dehydratase (PPNDH), EC 4.2.1.51, 4.2.1.91
   H+ + Prephenate -> CO2 + H2O + Phenylpyruvate  (cytosol)
   Genes: ABAYE1206

20. Prephenate dehydrogenase (PPND), EC 1.3.1.12
   NAD+ + Prephenate -> 3-(4-Hydroxyphenyl)pyruvate + CO2 + NADH  (cytosol)
   Genes: ABAYE1207

21. QSDH
   Pyrroloquinoline-quinone + Shikimate <-> 3-Dehydroshikimate + 2 H+ + Reduced pyrroloquinoline-quinone  (cytosol)
   Genes: ABAYE1685

22. Q3DHS
   3-Dehydroshikimate <-> 3,4-Dihydroxybenzoate  (cytosol)
   Genes: ABAYE1683

23. Quinate dehydrogenase  pyrroloquinoline quinone (QUIDH), EC 1.1.5.8, 1.1.99.25
   Pyrroloquinoline-quinone + Quinate <-> 3-Dehydroquinate + Reduced pyrroloquinoline-quinone  (cytosol)
   Genes: ABAYE1685

24. L-Arogenate hydro-lyase (AROH), EC 4.2.1.51, 4.2.1.91
   L-Arogenate -> CO2 + H2O + L-Phenylalanine  (cytosol)
   Genes: ABAYE1206

25. Phenylalanyl-tRNA synthetase (PHETRS), EC 6.1.1.20
   ATP C10H12N5O13P3 + L-Phenylalanine + TRNA(Phe) -> AMP C10H12N5O7P + L-Phenylalanyl-tRNA(Phe) + Diphosphate  (cytosol)
   Genes: ABAYE3159 and ABAYE3160

Genes: ABAYE1658, ABAYE1989, ABAYE0296, ABAYE1539, ABAYE1682, ABAYE0377, ABAYE0295, ABAYE1207, ABAYE1953, ABAYE1123, ABAYE3497, ABAYE1119, ABAYE0607, ABAYE1118, ABAYE0608, ABAYE0613, ABAYE1955, ABAYE1206, ABAYE1477, ABAYE3159, ABAYE3160, ABAYE0014, ABAYE1685, ABAYE0951, ABAYE3130, ABAYE3795, ABAYE1683